One subsystem of AGORA2 Streptococcus agalactiae FSL S3 608, a genome-scale metabolic model of Streptococcus agalactiae FSL S3 608, version 2.01: 123 reactions and 16 genes.

- 14-methyl-hexa-decanoyl-ACP + CoA <-> acyl carrier protein + fa12coa,Anteiso-C17:0 CoA Anteisoheptadecanoyl-CoA in the cytosol. 14-methyl-hexa-decanoyl-ACP[acyl-carrier-protein] transferase (EC 2.3.1.180), encoded by SAG0017_RS0109795. MetaNetX MNXR53361.
- 2-methylbutanoyl-CoA(4-) + acyl carrier protein <-> 2-methylbutanoyl-ACP,2-methylbutyryl-ACP + CoA in the cytosol. 2-methylbutanoyl-CoA[acyl-carrier-protein] transferase (EC 2.3.1.180), encoded by SAG0017_RS0109795. MetaNetX MNXR53357.
- 12-methyl-tetra-decanoyl-ACP + CoA <-> acyl carrier protein + fa4coa,Anteiso-C15:0 CoA Anteisopentadecanoyl-CoA in the cytosol. 12-methyl-tetra-decanoyl-ACP[acyl-carrier-protein] transferase (EC 2.3.1.180), encoded by SAG0017_RS0109795. MetaNetX MNXR53360.
- acyl carrier protein + isobutyryl-CoA(4-) <-> 2-methylpropionyl-ACP,isobutyryl-ACP + CoA in the cytosol. 2-methylpropionyl-CoA[acyl-carrier-protein] transferase (EC 2.3.1.180), encoded by SAG0017_RS0109795. MetaNetX MNXR53359.
- 14-methyl-pentadecanoyl-ACP + CoA <-> acyl carrier protein + fa6coa,Iso-C16:0 CoA Isohexadecanoyl-CoA in the cytosol. 14-methyl-pentadecanoyl-ACP[acyl-carrier-protein] transferase (EC 2.3.1.180), encoded by SAG0017_RS0109795. MetaNetX MNXR53365.
- 15-methyl-hexa-decanoyl-ACP + CoA <-> acyl carrier protein + fa11coa, Iso-C17:0 CoA Isoheptadecanoyl-CoA in the cytosol. 15-methyl-hexa-decanoyl-ACP[acyl-carrier-protein] transferase (EC 2.3.1.180), encoded by SAG0017_RS0109795. MetaNetX MNXR53363.
- 13-methyl-tetra-decanoyl-ACP + CoA <-> acyl carrier protein + fa3coa,Iso-C15:0 CoA Isopentadecanoyl-CoA in the cytosol. 13-methyl-tetra-decanoyl-ACP[acyl-carrier-protein] transferase (EC 2.3.1.180), encoded by SAG0017_RS0109795. MetaNetX MNXR53362.
- 12-methyl-tridecanoyl-ACP + CoA <-> acyl carrier protein + fa1coa,Iso-C14:0 CoA Isotetradecanoyl-CoA in the cytosol. 12-methyl-tridecanoyl-ACP[acyl-carrier-protein] transferase (EC 2.3.1.180), encoded by SAG0017_RS0109795. MetaNetX MNXR53364.
- acyl carrier protein + Isovaleryl-CoA <-> 3-methylbutanoyl-ACP,isovaleryl-ACP + CoA in the cytosol. 3-methylbutanoyl-CoA[acyl-carrier-protein] transferase (EC 2.3.1.180), encoded by SAG0017_RS0109795. MetaNetX MNXR53358.
- CoA + Palmitoyl-ACP (n-C16:0ACP) <-> acyl carrier protein + Palmitoyl-CoA (n-C16:0CoA) in the cytosol. hexadecanoyl-ACP[acyl-carrier-protein] transferase (EC 2.3.1.180), encoded by SAG0017_RS0109795. MetaNetX MNXR78083.
- CoA + Octadecanoyl-ACP (n-C18:0ACP) <-> acyl carrier protein + Stearoyl-CoA (n-C18:0CoA) in the cytosol. stearyl-ACP[acyl-carrier-protein] transferase (EC 2.3.1.180), encoded by SAG0017_RS0109795. MetaNetX MNXR53368.
- CoA + Myristoyl-ACP (n-C14:0ACP) <-> acyl carrier protein + Tetradecanoyl-CoA (n-C14:0CoA) in the cytosol. tetradecanoyl-ACP[acyl-carrier-protein] transferase (EC 2.3.1.180), encoded by SAG0017_RS0109795. MetaNetX MNXR53366.
- 1-tetradecanoyl-sn-glycerol 3-phosphate + Tetradecanoyl-CoA (n-C14:0CoA) -> CoA + 1,2-ditetradecanoyl-sn-glycerol 3-phosphate in the cytosol. myristoyl-1-acylglycerol-3-phosphate O-acyltransferase (EC 2.3.1.51), encoded by SAG0017_RS0101090. MetaNetX MNXR94333.
- CTP + H+ + 1,2-ditetradecanoyl-sn-glycerol 3-phosphate -> CDP-1,2-ditetradecanoylglycerol + Diphosphate in the cytosol. CDP-diacylglycerol synthetase (n-C14:0) (EC 2.7.7.41), encoded by SAG0017_RS0111555. MetaNetX MNXR82152.
- CDP-1,2-ditetradecanoylglycerol + Glycerol 3-phosphate -> CMP + H+ + Phosphatidylglycerophosphate (ditetradecanoyl, n-C14:0) in the cytosol. Phosphatidylglycerol synthase (n-C14:0) (EC 2.7.8.5), encoded by SAG0017_RS0110370. MetaNetX MNXR69693.
- H2O + Phosphatidylglycerophosphate (ditetradecanoyl, n-C14:0) -> Phosphatidylglycerol (ditetradecanoyl, n-C14:0) + phosphate in the cytosol. phosphatidylglycerol phosphate phosphatase (n-C14:0) (EC 3.1.3.27), encoded by SAG0017_RS0107095. MetaNetX MNXR94243.
- 2 Phosphatidylglycerol (ditetradecanoyl, n-C14:0) <-> cardiolipin (tetratetradecanoyl, n-C14:0) + Glycerol in the cytosol. myristoyl-cardiolipin synthase (EC 2.7.8.-), encoded by SAG0017_RS0110195. MetaNetX MNXR94338.
- 2 Phosphatidylglycerol (dihexadecanoyl, n-C16:0) <-> cardiolipin (tetrahexadecanoyl, n-C16:0) + Glycerol in the cytosol. palmitoyl-cardiolipin synthase (EC 2.7.8.-), encoded by SAG0017_RS0110195. MetaNetX MNXR80553.
- 2 Phosphatidylglycerol (dioctadecanoyl, n-C18:0) <-> cardiolipin (tetraoctadecanoyl, n-C18:0) + Glycerol in the cytosol. stearoyl-cardiolipin synthase (EC 2.7.8.-), encoded by SAG0017_RS0110195. MetaNetX MNXR80555.
- 2 Phosphatidylglycerol (12-methyl-tetradecanoyl, anteiso-C15) <-> cardiolipin (12-methyl-tetradecanoyl, anteiso-C15) + Glycerol in the cytosol. anteisopentadecanoyl-cardiolipin synthase (EC 2.7.8.-), encoded by SAG0017_RS0110195. MetaNetX MNXR80560.
- 2 Phosphatidylglycerol (14-methyl-hexadecanoyl, anteiso-C17) <-> cardiolipin (14-methyl-hexadecanoyl, anteiso-C17) + Glycerol in the cytosol. anteisoheptadecanoyl-cardiolipin synthase (EC 2.7.8.-), encoded by SAG0017_RS0110195. MetaNetX MNXR80557.
- 2 Phosphatidylglycerol (12-methyltridecanoyl, iso-C14) <-> cardiolipin (12-methyl-tridecanoyl, iso-C14) + Glycerol in the cytosol. isotetradecanoyl-cardiolipin synthase (EC 2.7.8.-), encoded by SAG0017_RS0110195. MetaNetX MNXR80558.
- 2 Phosphatidylglycerol (13-methyltetradecanoyl, iso-C15) <-> cardiolipin (13-methyl-tetradecanoyl, iso-C15) + Glycerol in the cytosol. isopentadecanoyl-cardiolipin synthase (EC 2.7.8.-), encoded by SAG0017_RS0110195. MetaNetX MNXR80559.
- 2 Phosphatidylglycerol (14-methylpentadecanoyl, iso-C16) <-> cardiolipin (14-methyl-pentadecanoyl, iso-C16) + Glycerol in the cytosol. isohexadecanoyl-cardiolipin synthase (EC 2.7.8.-), encoded by SAG0017_RS0110195. MetaNetX MNXR80561.
- 2 Phosphatidylglycerol (15-methyl-hexadecanoyl, iso-C17) <-> cardiolipin (15-methyl-hexadecanoyl, iso-C17) + Glycerol in the cytosol. isoheptadecanoyl-cardiolipin synthase (EC 2.7.8.-), encoded by SAG0017_RS0110195. MetaNetX MNXR80556.
- Glycerol + NAD+ -> glycerone + H+ + NADH in the cytosol. Glycerol dehydrogenase (EC 1.1.1.6), encoded by SAG0017_RS0101770 or SAG0017_RS0100585. MetaNetX MNXR69172.
- ATP + Glycerol -> ADP + Glycerol 3-phosphate + H+ in the cytosol. Glycerol Kinase (EC 2.7.1.30), encoded by SAG0017_RS0111410. Rhea 21647; KEGG R00847; MetaNetX MNXR100348.
- Dodecanoyl-ACP (n-C12:0ACP) + Glycerol 3-phosphate -> 1-acyl-sn-glycerol 3-phosphate(2-) + acyl carrier protein in the cytosol. glycerol-3-phosphate acyltransferase (C12:0) (EC 2.3.1.15), encoded by SAG0017_RS0100045 and SAG0017_RS0111965. MetaNetX MNXR55513.
- 1-acyl-sn-glycerol 3-phosphate(2-) + Dodecanoyl-ACP (n-C12:0ACP) -> acyl carrier protein + 1,2-didodecanoyl-sn-glycerol 3-phosphate in the cytosol. 1-tetradecanoyl-sn-glycerol 3-phosphate O-acyltransferase (n-C12:0) (EC 2.3.1.51), encoded by SAG0017_RS0101090. MetaNetX MNXR68311.
- CTP + H+ + 1,2-didodecanoyl-sn-glycerol 3-phosphate -> CDP-1,2-didodecanoylglycerol + Diphosphate in the cytosol. CDP-diacylglycerol synthetase (n-C12:0) (EC 2.7.7.41), encoded by SAG0017_RS0111555. MetaNetX MNXR68647.
- CDP-1,2-didodecanoylglycerol + Glycerol 3-phosphate -> CMP + H+ + Phosphatidylglycerophosphate (didodecanoyl, n-C12:0) in the cytosol. Phosphatidylglycerol synthase (n-C12:0) (EC 2.7.8.5), encoded by SAG0017_RS0110370. MetaNetX MNXR69692.
- H2O + Phosphatidylglycerophosphate (didodecanoyl, n-C12:0) -> Phosphatidylglycerol (didodecanoyl, n-C12:0) + phosphate in the cytosol. phosphatidylglycerol phosphate phosphatase (n-C14:0) (EC 3.1.3.27), encoded by SAG0017_RS0107095. MetaNetX MNXR69680.
- Glycerol 3-phosphate + Myristoyl-ACP (n-C14:0ACP) -> 1-tetradecanoyl-sn-glycerol 3-phosphate + acyl carrier protein in the cytosol. glycerol-3-phosphate acyltransferase (C14:0) (EC 2.3.1.15), encoded by SAG0017_RS0100045 and SAG0017_RS0111965. MetaNetX MNXR69065.
- 1-tetradecanoyl-sn-glycerol 3-phosphate + Myristoyl-ACP (n-C14:0ACP) -> acyl carrier protein + 1,2-ditetradecanoyl-sn-glycerol 3-phosphate in the cytosol. 1-tetradecanoyl-sn-glycerol 3-phosphate O-acyltransferase (n-C14:0) (EC 2.3.1.51), encoded by SAG0017_RS0101090. MetaNetX MNXR81582.
- Glycerol 3-phosphate + cis-tetradec-7-enoyl-[acyl-carrier protein] (n-C14:1) -> 1-tetradec-7-enoyl-sn-glycerol 3-phosphate + acyl carrier protein in the cytosol. glycerol-3-phosphate acyltransferase (C14:1) (EC 2.3.1.15), encoded by SAG0017_RS0111965 and SAG0017_RS0100045. MetaNetX MNXR69066.
- 1-tetradec-7-enoyl-sn-glycerol 3-phosphate + cis-tetradec-7-enoyl-[acyl-carrier protein] (n-C14:1) -> acyl carrier protein + 1,2-ditetradec-7-enoyl-sn-glycerol 3-phosphate in the cytosol. 1-tetradec-7-enoyl-sn-glycerol 3-phosphate O-acyltransferase (n-C14:1) (EC 2.3.1.51), encoded by SAG0017_RS0101090. MetaNetX MNXR68313.
- CTP + H+ + 1,2-ditetradec-7-enoyl-sn-glycerol 3-phosphate -> CDP-1,2-ditetradec-7-enoylglycerol + Diphosphate in the cytosol. CDP-diacylglycerol synthetase (n-C14:1) (EC 2.7.7.41), encoded by SAG0017_RS0111555. MetaNetX MNXR68649.
- CDP-1,2-ditetradec-7-enoylglycerol + Glycerol 3-phosphate -> CMP + H+ + Phosphatidylglycerophosphate (ditetradec-7-enoyl, n-C14:1) in the cytosol. Phosphatidylglycerol synthase (n-C14:1) (EC 2.7.8.5), encoded by SAG0017_RS0110370. MetaNetX MNXR69694.
- H2O + Phosphatidylglycerophosphate (ditetradec-7-enoyl, n-C14:1) -> Phosphatidylglycerol (ditetradec-7-enoyl, n-C14:1) + phosphate in the cytosol. phosphatidylglycerol phosphate phosphatase (n-C14:1) (EC 3.1.3.27), encoded by SAG0017_RS0107095. MetaNetX MNXR94244.
- Glycerol 3-phosphate + Palmitoyl-ACP (n-C16:0ACP) -> 1-hexadecanoyl-sn-glycerol 3-phosphate + acyl carrier protein in the cytosol. glycerol-3-phosphate acyltransferase (C16:0) (EC 2.3.1.15), encoded by SAG0017_RS0111965 and SAG0017_RS0100045. MetaNetX MNXR69067.
- 1-hexadecanoyl-sn-glycerol 3-phosphate + Palmitoyl-CoA (n-C16:0CoA) -> CoA + 1,2-dihexadecanoyl-sn-glycerol 3-phosphate in the cytosol. palmitoyl-1-acylglycerol-3-phosphate O-acyltransferase (EC 2.3.1.51), encoded by SAG0017_RS0101090. MetaNetX MNXR94332.
- CTP + H+ + 1,2-dihexadecanoyl-sn-glycerol 3-phosphate -> CDP-1,2-dihexadecanoylglycerol + Diphosphate in the cytosol. CDP-diacylglycerol synthetase (n-C16:0) (EC 2.7.7.41), encoded by SAG0017_RS0111555. MetaNetX MNXR82153.
- CDP-1,2-dihexadecanoylglycerol + Glycerol 3-phosphate -> CMP + H+ + Phosphatidylglycerophosphate (dihexadecanoyl, n-C16:0) in the cytosol. Phosphatidylglycerol synthase (n-C16:0) (EC 2.7.8.5), encoded by SAG0017_RS0110370. MetaNetX MNXR69695.
- H2O + Phosphatidylglycerophosphate (dihexadecanoyl, n-C16:0) -> Phosphatidylglycerol (dihexadecanoyl, n-C16:0) + phosphate in the cytosol. phosphatidylglycerol phosphate phosphatase (n-C16:0) (EC 3.1.3.27), encoded by SAG0017_RS0107095. MetaNetX MNXR69683.
- 1-hexadecanoyl-sn-glycerol 3-phosphate + Palmitoyl-ACP (n-C16:0ACP) -> acyl carrier protein + 1,2-dihexadecanoyl-sn-glycerol 3-phosphate in the cytosol. 1-hexadecanoyl-sn-glycerol 3-phosphate O-acyltransferase (n-C16:0) (EC 2.3.1.51), encoded by SAG0017_RS0101090. MetaNetX MNXR81583.
- Glycerol 3-phosphate + cis-hexadec-9-enoyl-[acyl-carrier protein] (n-C16:1) -> 1-hexadec-9-enoyl-sn-glycerol 3-phosphate + acyl carrier protein in the cytosol. glycerol-3-phosphate acyltransferase (C16:1) (EC 2.3.1.15), encoded by SAG0017_RS0111965 and SAG0017_RS0100045. MetaNetX MNXR82925.
- 1-hexadec-9-enoyl-sn-glycerol 3-phosphate + cis-hexadec-9-enoyl-[acyl-carrier protein] (n-C16:1) -> acyl carrier protein + 1,2-dihexadec-9-enoyl-sn-glycerol 3-phosphate in the cytosol. 1-hexadec-7-enoyl-sn-glycerol 3-phosphate O-acyltransferase (n-C16:1) (EC 2.3.1.51), encoded by SAG0017_RS0101090. MetaNetX MNXR81585.
- CTP + H+ + 1,2-dihexadec-9-enoyl-sn-glycerol 3-phosphate -> CDP-1,2-dihexadec-9-enoylglycerol + Diphosphate in the cytosol. CDP-diacylglycerol synthetase (n-C16:1) (EC 2.7.7.41), encoded by SAG0017_RS0111555. MetaNetX MNXR68652.
- CDP-1,2-dihexadec-9-enoylglycerol + Glycerol 3-phosphate -> CMP + H+ + Phosphatidylglycerophosphate (dihexadec-9-enoyl, n-C16:1) in the cytosol. Phosphatidylglycerol synthase (n-C16:1) (EC 2.7.8.5), encoded by SAG0017_RS0110370. MetaNetX MNXR69697.
- H2O + Phosphatidylglycerophosphate (dihexadec-9-enoyl, n-C16:1) -> Phosphatidylglycerol (dihexadec-9-enoyl, n-C16:1) + phosphate in the cytosol. phosphatidylglycerol phosphate phosphatase (n-C16:1) (EC 3.1.3.27), encoded by SAG0017_RS0107095. MetaNetX MNXR69685.
- Glycerol 3-phosphate + Octadecanoyl-ACP (n-C18:0ACP) -> 1-octadecanoyl-sn-glycerol 3-phosphate + acyl carrier protein in the cytosol. glycerol-3-phosphate acyltransferase (C18:0) (EC 2.3.1.15), encoded by SAG0017_RS0100045 and SAG0017_RS0111965. MetaNetX MNXR82926.
- 1-octadecanoyl-sn-glycerol 3-phosphate + Stearoyl-CoA (n-C18:0CoA) -> CoA + 1,2-dioctadecanoyl-sn-glycerol 3-phosphate in the cytosol. stearoyl-1-acylglycerol-3-phosphate O-acyltransferase (EC 2.3.1.51), encoded by SAG0017_RS0101090. MetaNetX MNXR94334.
- CTP + H+ + 1,2-dioctadecanoyl-sn-glycerol 3-phosphate -> CDP-1,2-dioctadecanoylglycerol + Diphosphate in the cytosol. CDP-diacylglycerol synthetase (n-C18:0) (EC 2.7.7.41), encoded by SAG0017_RS0111555. MetaNetX MNXR82154.
- CDP-1,2-dioctadecanoylglycerol + Glycerol 3-phosphate -> CMP + H+ + Phosphatidylglycerophosphate (dioctadecanoyl, n-C18:0) in the cytosol. Phosphatidylglycerol synthase (n-C18:0) (EC 2.7.8.5), encoded by SAG0017_RS0110370. MetaNetX MNXR69698.
- H2O + Phosphatidylglycerophosphate (dioctadecanoyl, n-C18:0) -> Phosphatidylglycerol (dioctadecanoyl, n-C18:0) + phosphate in the cytosol. phosphatidylglycerol phosphate phosphatase (n-C18:0) (EC 3.1.3.27), encoded by SAG0017_RS0107095. MetaNetX MNXR69686.
- CDP-1,2-dioctadecanoylglycerol + L-serine -> CMP + H+ + phosphatidylserine (dioctadecanoyl, n-C18:0) in the cytosol. Phosphatidylserine syntase (n-C18:0) (EC 2.7.8.8), no gene assigned. MetaNetX MNXR69817.
- H+ + phosphatidylserine (dioctadecanoyl, n-C18:0) -> CO2 + phosphatidylethanolamine (dioctadecanoyl, n-C18:0) in the cytosol. Phosphatidylserine decarboxylase (n-C18:0) (EC 4.1.1.65), no gene assigned. MetaNetX MNXR69806.
- H2O + 1,2-dioctadecanoyl-sn-glycerol 3-phosphate -> 1,2-Diacyl-sn-glycerol (dioctadecanoyl, n-C18:0) + phosphate in the cytosol. Phosphatidate phosphatase (n-C18:0) (EC 3.1.3.4), no gene assigned. MetaNetX MNXR94236.
- 1,2-Diacyl-sn-glycerol (dioctadecanoyl, n-C18:0) + ATP -> ADP + H+ + 1,2-dioctadecanoyl-sn-glycerol 3-phosphate in the cytosol. diacylglycerol kinase (n-C18:0) (EC 2.7.1.107), encoded by SAG0017_RS0100820. MetaNetX MNXR94183.
- 1-octadecanoyl-sn-glycerol 3-phosphate + Octadecanoyl-ACP (n-C18:0ACP) -> acyl carrier protein + 1,2-dioctadecanoyl-sn-glycerol 3-phosphate in the cytosol. 1-octadecanoyl-sn-glycerol 3-phosphate O-acyltransferase (n-C18:0) (EC 2.3.1.51), encoded by SAG0017_RS0101090. MetaNetX MNXR81586.
- Glycerol 3-phosphate + cis-octadec-11-enoyl-[acyl-carrier protein] (n-C18:1) -> 1-octadec-11-enoyl-sn-glycerol 3-phosphate + acyl carrier protein in the cytosol. glycerol-3-phosphate acyltransferase (C18:1) (EC 2.3.1.15), encoded by SAG0017_RS0111965 and SAG0017_RS0100045. MetaNetX MNXR82928.
- 1-octadec-11-enoyl-sn-glycerol 3-phosphate + cis-octadec-11-enoyl-[acyl-carrier protein] (n-C18:1) -> acyl carrier protein + 1,2-dioctadec-11-enoyl-sn-glycerol 3-phosphate in the cytosol. 1-octadec-7-enoyl-sn-glycerol 3-phosphate O-acyltransferase (n-C18:1) (EC 2.3.1.51), encoded by SAG0017_RS0101090. MetaNetX MNXR81588.
- CTP + H+ + 1,2-dioctadec-11-enoyl-sn-glycerol 3-phosphate -> CDP-1,2-dioctadec-11-enoylglycerol + Diphosphate in the cytosol. CDP-diacylglycerol synthetase (n-C18:1) (EC 2.7.7.41), encoded by SAG0017_RS0111555. MetaNetX MNXR68654.
- CDP-1,2-dioctadec-11-enoylglycerol + Glycerol 3-phosphate -> CMP + H+ + Phosphatidylglycerophosphate (dioctadec-11-enoyl, n-C18:1) in the cytosol. Phosphatidylglycerol synthase (n-C18:1) (EC 2.7.8.5), encoded by SAG0017_RS0110370. MetaNetX MNXR69699.
- H2O + Phosphatidylglycerophosphate (dioctadec-11-enoyl, n-C18:1) -> Phosphatidylglycerol (dioctadec-11-enoyl, n-C18:1) + phosphate in the cytosol. phosphatidylglycerol phosphate phosphatase (n-C18:1) (EC 3.1.3.27), encoded by SAG0017_RS0107095. MetaNetX MNXR69687.
- fa4coa,Anteiso-C15:0 CoA Anteisopentadecanoyl-CoA + Glycerol 3-phosphate + H+ -> 1-anteisopentadecanoyl-sn-glycerol 3-phosphate (12-methyl-tetradecanoyl, anteiso-C15) + CoA in the cytosol. anteisopentadecanoyl-glycerol-3-phosphate O-acyltransferase (EC 2.3.1.15), encoded by SAG0017_RS0111965 and SAG0017_RS0100045. MetaNetX MNXR28666.
- 1-anteisopentadecanoyl-sn-glycerol 3-phosphate (12-methyl-tetradecanoyl, anteiso-C15) + fa4coa,Anteiso-C15:0 CoA Anteisopentadecanoyl-CoA -> CoA + H+ + 1,2-dianteisopentadecanoyl-sn-glycerol 3-phosphate (12-methyl-tetradecanoyl, anteiso-C15) in the cytosol. anteisopentadecanoyl-1-acylglycerol-3-phosphate O-acyltransferase (EC 2.3.1.51), encoded by SAG0017_RS0101090. MetaNetX MNXR28675.
- CTP + H+ + 1,2-dianteisopentadecanoyl-sn-glycerol 3-phosphate (12-methyl-tetradecanoyl, anteiso-C15) -> CDP-1,2-dianteisopentadecanoylglycerol (12-methyl-tetradecanoyl, anteiso-C15) + Diphosphate in the cytosol. anteisopentadecanoyl-phosphatidate cytidylyltransferase (EC 2.7.7.41), encoded by SAG0017_RS0111555. MetaNetX MNXR80505.
- CDP-1,2-dianteisopentadecanoylglycerol (12-methyl-tetradecanoyl, anteiso-C15) + Glycerol 3-phosphate -> CMP + H+ + Phosphatidylglycerophosphate (12-methyl-tetradecanoyl, anteiso-C15) in the cytosol. anteisopentadecanoyl-CDPdiacylglycerolsn-glycerol-3-phosphate 3-phosphatidyltransferase (EC 2.7.8.5), encoded by SAG0017_RS0110370. MetaNetX MNXR28720.
- H2O + Phosphatidylglycerophosphate (12-methyl-tetradecanoyl, anteiso-C15) -> Phosphatidylglycerol (12-methyl-tetradecanoyl, anteiso-C15) + phosphate in the cytosol. anteisopentadecanoyl-Phosphatidylglycerophosphate phosphohydrolase (EC 3.1.3.27), encoded by SAG0017_RS0107095. MetaNetX MNXR28726.
- fa12coa,Anteiso-C17:0 CoA Anteisoheptadecanoyl-CoA + Glycerol 3-phosphate -> 1-anteisoheptadecanoyl-sn-glycerol 3-phosphate (14-methyl-hexadecanoyl, anteiso-C17) + CoA in the cytosol. anteisoheptadecanoyl-glycerol-3-phosphate O-acyltransferase (EC 2.3.1.15), encoded by SAG0017_RS0100045 and SAG0017_RS0111965. MetaNetX MNXR28663.
- 1-anteisoheptadecanoyl-sn-glycerol 3-phosphate (14-methyl-hexadecanoyl, anteiso-C17) + fa12coa,Anteiso-C17:0 CoA Anteisoheptadecanoyl-CoA -> CoA + 1,2-dianteisoheptadecanoyl-sn-glycerol 3-phosphate (14-methyl-hexadecanoyl, anteiso-C17) in the cytosol. anteisoheptadecanoyl-1-acylglycerol-3-phosphate O-acyltransferase (EC 2.3.1.51), encoded by SAG0017_RS0101090. MetaNetX MNXR28671.
- CTP + H+ + 1,2-dianteisoheptadecanoyl-sn-glycerol 3-phosphate (14-methyl-hexadecanoyl, anteiso-C17) -> CDP-1,2-dianteisoheptadecanoylglycerol (14-methyl-hexadecanoyl, anteiso-C17) + Diphosphate in the cytosol. anteisoheptadecanoyl-phosphatidate cytidylyltransferase (EC 2.7.7.41), encoded by SAG0017_RS0111555. MetaNetX MNXR80502.
- CDP-1,2-dianteisoheptadecanoylglycerol (14-methyl-hexadecanoyl, anteiso-C17) + Glycerol 3-phosphate -> CMP + H+ + Phosphatidylglycerophosphate (14-methyl-hexadecanoyl, anteiso-C17) in the cytosol. anteisoheptadecanoyl-CDPdiacylglycerolsn-glycerol-3-phosphate 3-phosphatidyltransferase (EC 2.7.8.5), encoded by SAG0017_RS0110370. MetaNetX MNXR28717.
- H2O + Phosphatidylglycerophosphate (14-methyl-hexadecanoyl, anteiso-C17) -> Phosphatidylglycerol (14-methyl-hexadecanoyl, anteiso-C17) + phosphate in the cytosol. anteisoheptadecanoyl-Phosphatidylglycerophosphate phosphohydrolase (EC 3.1.3.27), encoded by SAG0017_RS0107095. MetaNetX MNXR28723.
- CDP-1,2-dianteisoheptadecanoylglycerol (14-methyl-hexadecanoyl, anteiso-C17) + L-serine -> CMP + H+ + Phosphatidylserine (14-methyl-hexadecanoyl, anteiso-C17) in the cytosol. anteisoheptadecanoyl-CDPdiacylglycerol-serine O-phosphatidyltransferase (EC 2.7.8.8), no gene assigned. MetaNetX MNXR28684.
- H+ + Phosphatidylserine (14-methyl-hexadecanoyl, anteiso-C17) -> CO2 + Phosphatidylethanolamine (14-methyl-hexadecanoyl, anteiso-C17) in the cytosol. anteisoheptadecanoyl-phosphatidylserine decarboxylase (EC 4.1.1.65), no gene assigned. MetaNetX MNXR28690.
- H2O + 1,2-dianteisoheptadecanoyl-sn-glycerol 3-phosphate (14-methyl-hexadecanoyl, anteiso-C17) -> 1,2-Dianteisoheptadecanoyl-sn-glycerol + phosphate in the cytosol. anteisoheptadecanoyl-phosphatidic acid phosphatase (EC 3.1.3.4), no gene assigned. MetaNetX MNXR28696.
- 1,2-Dianteisoheptadecanoyl-sn-glycerol + UDPglucose <-> H+ + Monoglucosyl-1,2 dianteisoheptadecanoylglycerol + UDP in the cytosol. anteisoheptadecanoyl-UDP-glucosyltransferase (monoglucosyl), no gene assigned. MetaNetX MNXR80529.
- Monoglucosyl-1,2 dianteisoheptadecanoylglycerol + UDPglucose <-> Diglucosyl-1,2 dianteisoheptadecanoylglycerol + H+ + UDP in the cytosol. anteisoheptadecanoyl-UDP-glucosyltransferase (diglucosyl), no gene assigned. MetaNetX MNXR80520.
- 1,2-Dianteisoheptadecanoyl-sn-glycerol + ATP -> ADP + H+ + 1,2-dianteisoheptadecanoyl-sn-glycerol 3-phosphate (14-methyl-hexadecanoyl, anteiso-C17) in the cytosol. anteisoheptadecanoyl-Diacylglycerol kinase (EC 2.7.1.107), encoded by SAG0017_RS0100820. MetaNetX MNXR28711.
- Glycerol 3-phosphate + H+ + fa1coa,Iso-C14:0 CoA Isotetradecanoyl-CoA -> 1-isotetradecanoyl-sn-glycerol 3-phosphate (12-methyl-tridecanoyl, iso-C14) + CoA in the cytosol. isotetradecanoyl-glycerol-3-phosphate O-acyltransferase (EC 2.3.1.15), encoded by SAG0017_RS0111965 and SAG0017_RS0100045. MetaNetX MNXR28664.
- 1-isotetradecanoyl-sn-glycerol 3-phosphate (12-methyl-tridecanoyl, iso-C14) + fa1coa,Iso-C14:0 CoA Isotetradecanoyl-CoA -> CoA + H+ + 1,2-diisotetradecanoyl-sn-glycerol 3-phosphate (12-methyl-tridecanoyl, iso-C14) in the cytosol. isotetradecanoyl-1-acylglycerol-3-phosphate O-acyltransferase (EC 2.3.1.51), encoded by SAG0017_RS0101090. MetaNetX MNXR28673.
- CTP + H+ + 1,2-diisotetradecanoyl-sn-glycerol 3-phosphate (12-methyl-tridecanoyl, iso-C14) -> CDP-1,2-diisotetradecanoylglycerol (12-methyl-tridecanoyl, iso-C14) + Diphosphate in the cytosol. isotetradecanoyl-phosphatidate cytidylyltransferase (EC 2.7.7.41), encoded by SAG0017_RS0111555. MetaNetX MNXR80503.
- CDP-1,2-diisotetradecanoylglycerol (12-methyl-tridecanoyl, iso-C14) + Glycerol 3-phosphate -> CMP + H+ + Phosphatidylglycerophosphate (12-methyltridecanoyl, iso-C14) in the cytosol. isotetradecanoyl-CDPdiacylglycerolsn-glycerol-3-phosphate 3-phosphatidyltransferase (EC 2.7.8.5), encoded by SAG0017_RS0110370. MetaNetX MNXR28718.
- H2O + Phosphatidylglycerophosphate (12-methyltridecanoyl, iso-C14) -> Phosphatidylglycerol (12-methyltridecanoyl, iso-C14) + phosphate in the cytosol. isotetradecanoyl-Phosphatidylglycerophosphate phosphohydrolase (EC 3.1.3.27), encoded by SAG0017_RS0107095. MetaNetX MNXR28724.
- Glycerol 3-phosphate + H+ + fa3coa,Iso-C15:0 CoA Isopentadecanoyl-CoA -> 1-isopentadecanoyl-sn-glycerol 3-phosphate (13-methyl-tetradecanoyl, iso-C15) + CoA in the cytosol. isopentadecanoyl-glycerol-3-phosphate O-acyltransferase (EC 2.3.1.15), encoded by SAG0017_RS0100045 and SAG0017_RS0111965. MetaNetX MNXR28665.
- 1-isopentadecanoyl-sn-glycerol 3-phosphate (13-methyl-tetradecanoyl, iso-C15) + fa3coa,Iso-C15:0 CoA Isopentadecanoyl-CoA -> CoA + H+ + 1,2-diisopentadecanoyl-sn-glycerol 3-phosphate (13-methyl-tetradecanoyl, iso-C15) in the cytosol. isopentadecanoyl-1-acylglycerol-3-phosphate O-acyltransferase (EC 2.3.1.51), encoded by SAG0017_RS0101090. MetaNetX MNXR28674.
- CTP + H+ + 1,2-diisopentadecanoyl-sn-glycerol 3-phosphate (13-methyl-tetradecanoyl, iso-C15) -> CDP-1,2-diisopentadecanoylglycerol (13-methyl-tetradecanoyl, iso-C15) + Diphosphate in the cytosol. isopentadecanoyl-phosphatidate cytidylyltransferase (EC 2.7.7.41), encoded by SAG0017_RS0111555. MetaNetX MNXR80504.
- CDP-1,2-diisopentadecanoylglycerol (13-methyl-tetradecanoyl, iso-C15) + Glycerol 3-phosphate -> CMP + H+ + Phosphatidylglycerophosphate (13-methyltetradecanoyl, iso-C15) in the cytosol. isopentadecanoyl-CDPdiacylglycerolsn-glycerol-3-phosphate 3-phosphatidyltransferase (EC 2.7.8.5), encoded by SAG0017_RS0110370. MetaNetX MNXR28719.
- H2O + Phosphatidylglycerophosphate (13-methyltetradecanoyl, iso-C15) -> Phosphatidylglycerol (13-methyltetradecanoyl, iso-C15) + phosphate in the cytosol. isopentadecanoyl-Phosphatidylglycerophosphate phosphohydrolase (EC 3.1.3.27), encoded by SAG0017_RS0107095. MetaNetX MNXR28725.
- Glycerol 3-phosphate + H+ + fa6coa,Iso-C16:0 CoA Isohexadecanoyl-CoA -> 1-isohexadecanoyl-sn-glycerol 3-phosphate (14-methyl-pentadecanoyl, iso-C16) + CoA in the cytosol. isohexadecanoyl-glycerol-3-phosphate O-acyltransferase (EC 2.3.1.15), encoded by SAG0017_RS0100045 and SAG0017_RS0111965. MetaNetX MNXR28667.
- 1-isohexadecanoyl-sn-glycerol 3-phosphate (14-methyl-pentadecanoyl, iso-C16) + fa6coa,Iso-C16:0 CoA Isohexadecanoyl-CoA -> CoA + H+ + 1,2-diisohexadecanoyl-sn-glycerol 3-phosphate (14-methyl-pentadecanoyl, iso-C16) in the cytosol. isohexadecanoyl-1-acylglycerol-3-phosphate O-acyltransferase (EC 2.3.1.51), encoded by SAG0017_RS0101090. MetaNetX MNXR28676.
- CTP + H+ + 1,2-diisohexadecanoyl-sn-glycerol 3-phosphate (14-methyl-pentadecanoyl, iso-C16) -> CDP-1,2-diisohexadecanoylglycerol (14-methyl-pentadecanoyl, iso-C16) + Diphosphate in the cytosol. isohexadecanoyl-phosphatidate cytidylyltransferase (EC 2.7.7.41), encoded by SAG0017_RS0111555. MetaNetX MNXR80506.
- CDP-1,2-diisohexadecanoylglycerol (14-methyl-pentadecanoyl, iso-C16) + Glycerol 3-phosphate -> CMP + H+ + Phosphatidylglycerophosphate (14-methylpentadecanoyl, iso-C16) in the cytosol. isohexadecanoyl-CDPdiacylglycerolsn-glycerol-3-phosphate 3-phosphatidyltransferase (EC 2.7.8.5), encoded by SAG0017_RS0110370. MetaNetX MNXR28721.
- H2O + Phosphatidylglycerophosphate (14-methylpentadecanoyl, iso-C16) -> Phosphatidylglycerol (14-methylpentadecanoyl, iso-C16) + phosphate in the cytosol. isohexadecanoyl-Phosphatidylglycerophosphate phosphohydrolase (EC 3.1.3.27), encoded by SAG0017_RS0107095. MetaNetX MNXR28727.
- Glycerol 3-phosphate + fa11coa, Iso-C17:0 CoA Isoheptadecanoyl-CoA -> 1-isoheptadecanoyl-sn-glycerol 3-phosphate (15-methyl-hexadecanoyl, iso-C17) + CoA in the cytosol. isoheptadecanoyl-glycerol-3-phosphate O-acyltransferase (EC 2.3.1.15), encoded by SAG0017_RS0111965 and SAG0017_RS0100045. MetaNetX MNXR28662.
- 1-isoheptadecanoyl-sn-glycerol 3-phosphate (15-methyl-hexadecanoyl, iso-C17) + fa11coa, Iso-C17:0 CoA Isoheptadecanoyl-CoA -> CoA + 1,2-diisoheptadecanoyl-sn-glycerol 3-phosphate (15-methyl-hexadecanoyl, iso-C17) in the cytosol. isoheptadecanoyl-1-acylglycerol-3-phosphate O-acyltransferase (EC 2.3.1.51), encoded by SAG0017_RS0101090. MetaNetX MNXR28672.
- CTP + H+ + 1,2-diisoheptadecanoyl-sn-glycerol 3-phosphate (15-methyl-hexadecanoyl, iso-C17) -> CDP-1,2-diisoheptadecanoylglycerol (15-methyl-hexadecanoyl, iso-C17) + Diphosphate in the cytosol. isoheptadecanoyl-phosphatidate cytidylyltransferase (EC 2.7.7.41), encoded by SAG0017_RS0111555. MetaNetX MNXR80501.
- CDP-1,2-diisoheptadecanoylglycerol (15-methyl-hexadecanoyl, iso-C17) + Glycerol 3-phosphate -> CMP + H+ + Phosphatidylglycerophosphate (15-methyl-hexadecanoyl, iso-C17) in the cytosol. isoheptadecanoyl-CDPdiacylglycerolsn-glycerol-3-phosphate 3-phosphatidyltransferase (EC 2.7.8.5), encoded by SAG0017_RS0110370. MetaNetX MNXR28716.
- H2O + Phosphatidylglycerophosphate (15-methyl-hexadecanoyl, iso-C17) -> Phosphatidylglycerol (15-methyl-hexadecanoyl, iso-C17) + phosphate in the cytosol. isoheptadecanoyl-Phosphatidylglycerophosphate phosphohydrolase (EC 3.1.3.27), encoded by SAG0017_RS0107095. MetaNetX MNXR28722.
- CDP-1,2-diisoheptadecanoylglycerol (15-methyl-hexadecanoyl, iso-C17) + L-serine -> CMP + H+ + Phosphatidylserine (15-methyl-hexadecanoyl, iso-C17) in the cytosol. isoheptadecanoyl-CDPdiacylglycerol-serine O-phosphatidyltransferase (EC 2.7.8.8), no gene assigned. MetaNetX MNXR28683.
- H+ + Phosphatidylserine (15-methyl-hexadecanoyl, iso-C17) -> CO2 + Phosphatidylethanolamine (15-methyl-hexadecanoyl, iso-C17) in the cytosol. isoheptadecanoyl-phosphatidylserine decarboxylase (EC 4.1.1.65), no gene assigned. MetaNetX MNXR28689.
- H2O + 1,2-diisoheptadecanoyl-sn-glycerol 3-phosphate (15-methyl-hexadecanoyl, iso-C17) -> 1,2-Diisoheptadecanoyl-sn-glycerol + phosphate in the cytosol. isoheptadecanoyl-phosphatidic acid phosphatase (EC 3.1.3.4), no gene assigned. MetaNetX MNXR28695.
- 1,2-Diisoheptadecanoyl-sn-glycerol + ATP -> ADP + H+ + 1,2-diisoheptadecanoyl-sn-glycerol 3-phosphate (15-methyl-hexadecanoyl, iso-C17) in the cytosol. isoheptadecanoyl-Diacylglycerol kinase (EC 2.7.1.107), encoded by SAG0017_RS0100820. MetaNetX MNXR28710.
- CTP + Glycerol 3-phosphate + H+ -> CDPglycerol + Diphosphate in the cytosol. glycerol-3-phosphate cytidylyltransferase (EC 2.7.7.39), no gene assigned. MetaNetX MNXR99874.
- Glycerol 3-phosphate + NAD+ <-> Dihydroxyacetone phosphate + H+ + NADH in the cytosol. Glycerol-3-Phosphate Dehydrogenase (NAD) (EC 1.1.1.94), encoded by SAG0017_RS0104955. MetaNetX MNXR2438.
- Glycerol 3-phosphate + NADP+ -> Dihydroxyacetone phosphate + H+ + NADPH in the cytosol. glycerol-3-phosphate dehydrogenase (NADP) (EC 1.1.1.94), encoded by SAG0017_RS0104955. Rhea 11099; KEGG R00844; MetaNetX MNXR99877.
- Glycerol 3-phosphate + O2 -> Dihydroxyacetone phosphate + Hydrogen peroxide in the cytosol. glycerol 3 phosphate oxidase (EC 1.1.3.21), encoded by SAG0017_RS0111415. MetaNetX MNXR14674.
- Acetyl-CoA + H2O + 2,3,4,5-Tetrahydrodipicolinate <-> N Acetyl L 2 amino 6 oxopimelate + CoA in the cytosol. apolipoprotein N acyl transferase (EC 2.3.1.-), encoded by 1154778.3.1541.peg. MetaNetX MNXR7835.
- 1,2-Diacyl-sn-glycerol (didodecanoyl, n-C12:0) + ATP -> ADP + H+ + 1,2-didodecanoyl-sn-glycerol 3-phosphate in the cytosol. diacylglycerol kinase (n-C12:0) (EC 2.7.1.107), encoded by SAG0017_RS0100820. MetaNetX MNXR94179.
- 1,2-Diacyl-sn-glycerol (ditetradecanoyl, n-C14:0) + ATP -> ADP + H+ + 1,2-ditetradecanoyl-sn-glycerol 3-phosphate in the cytosol. diacylglycerol kinase (n-C14:0) (EC 2.7.1.107), encoded by SAG0017_RS0100820. MetaNetX MNXR94180.
- 1,2-Diacyl-sn-glycerol (ditetradec-7-enoyl, n-C14:1) + ATP -> ADP + H+ + 1,2-ditetradec-7-enoyl-sn-glycerol 3-phosphate in the cytosol. diacylglycerol kinase (n-C14:1) (EC 2.7.1.107), encoded by SAG0017_RS0100820. MetaNetX MNXR94181.
- 1,2-Diacyl-sn-glycerol (dihexadecanoyl, n-C16:0) + ATP -> ADP + H+ + 1,2-dihexadecanoyl-sn-glycerol 3-phosphate in the cytosol. diacylglycerol kinase (n-C16:0) (EC 2.7.1.107), encoded by SAG0017_RS0100820. MetaNetX MNXR82117.
- 1,2-Diacyl-sn-glycerol (dihexadec-9-enoyl, n-C16:1) + ATP -> ADP + H+ + 1,2-dihexadec-9-enoyl-sn-glycerol 3-phosphate in the cytosol. diacylglycerol kinase (n-C16:1) (EC 2.7.1.107), encoded by SAG0017_RS0100820. MetaNetX MNXR94182.
- 1,2-Diacyl-sn-glycerol (dioctadec-11-enoyl, n-C18:1) + ATP -> ADP + H+ + 1,2-dioctadec-11-enoyl-sn-glycerol 3-phosphate in the cytosol. diacylglycerol kinase (n-C18:1) (EC 2.7.1.107), encoded by SAG0017_RS0100820. MetaNetX MNXR94184.
- sn-Glycero-3-phosphocholine + H2O -> Choline + Glycerol 3-phosphate + H+ in the cytosol. Glycerophosphodiester Phosphodiesterase (Glycerophosphocholine) (EC 3.1.4.2, 3.1.4.46), encoded by SAG0017_RS0103595. Rhea 16064; KEGG R01030; MetaNetX MNXR100410.
- sn-Glycero-3-phosphoethanolamine + H2O -> Ethanolamine + Glycerol 3-phosphate + H+ in the cytosol. Glycerophosphodiester phosphodiesterase (Glycerophosphoethanolamine) (EC 3.1.4.46), encoded by SAG0017_RS0103595. MetaNetX MNXR2803.
- Glycerophosphoglycerol + H2O -> Glycerol 3-phosphate + Glycerol + H+ in the cytosol. Glycerophosphodiester phosphodiesterase (Glycerophosphoglycerol) (EC 3.1.4.46), encoded by SAG0017_RS0103595. MetaNetX MNXR69183.
- 1,2-Dianteisopentadecanoyl-sn-glycerol + ATP -> ADP + H+ + 1,2-dianteisopentadecanoyl-sn-glycerol 3-phosphate (12-methyl-tetradecanoyl, anteiso-C15) in the cytosol. anteisopentadecanoyl-Diacylglycerol kinase (EC 2.7.1.107), encoded by SAG0017_RS0100820. MetaNetX MNXR28714.
- 1,2-Diisohexadecanoyl-sn-glycerol + ATP -> ADP + H+ + 1,2-diisohexadecanoyl-sn-glycerol 3-phosphate (14-methyl-pentadecanoyl, iso-C16) in the cytosol. isohexadecanoyl-Diacylglycerol kinase (EC 2.7.1.107), encoded by SAG0017_RS0100820. MetaNetX MNXR28715.
- 1,2-Diisopentadecanoyl-sn-glycerol + ATP -> ADP + H+ + 1,2-diisopentadecanoyl-sn-glycerol 3-phosphate (13-methyl-tetradecanoyl, iso-C15) in the cytosol. isopentadecanoyl-Diacylglycerol kinase (EC 2.7.1.107), encoded by SAG0017_RS0100820. MetaNetX MNXR28713.
- 1,2-Diisotetradecanoyl-sn-glycerol + ATP -> ADP + H+ + 1,2-diisotetradecanoyl-sn-glycerol 3-phosphate (12-methyl-tridecanoyl, iso-C14) in the cytosol. isotetradecanoyl-Diacylglycerol kinase (EC 2.7.1.107), encoded by SAG0017_RS0100820. MetaNetX MNXR28712.

Genes: SAG0017_RS0109795, SAG0017_RS0101090, 1154778.3.1541.peg, SAG0017_RS0110195, SAG0017_RS0100820, SAG0017_RS0111555, SAG0017_RS0100045, SAG0017_RS0111965, SAG0017_RS0104955, SAG0017_RS0111415, SAG0017_RS0101770, SAG0017_RS0100585, SAG0017_RS0111410, SAG0017_RS0103595, SAG0017_RS0107095, SAG0017_RS0110370

Subsystem: Glycerophospholipid metabolism